AGORA 1.03 Burkholderia cepacia GG4: Glutathione metabolism
Organism: Burkholderia cepacia GG4
9 reactions and 22 genes.

1. Alanyl Aminopeptidase (Cys-Gly) (AMPTASECG), EC 3.4.11.1, 3.4.11.2, 3.4.11.23
   L-cysteinylglycine + H2O => L-cysteine + Glycine  (cytosol)
   Genes: (g.23290.CDS.1739 or g.23290.CDS.2265 or g.23290.CDS.5843) or g.23290.CDS.1369 or (g.23290.CDS.4550 or g.23290.CDS.4509) or g.23290.CDS.2449 or (g.23290.CDS.4138 or g.23290.CDS.4748) or (g.23290.CDS.4138 or g.23290.CDS.4748)

2. Gamma-Glutamylcysteine Synthetase (GLUCYS), EC 6.3.2.2
   ATP + L-cysteine + L-glutamate(1-) => ADP + gamma-L-Glutamyl-L-cysteine + H+ + phosphate  (cytosol)
   Genes: g.23290.CDS.706

3. Glutathione Synthetase (GTHS), EC 6.3.2.3
   ATP + gamma-L-Glutamyl-L-cysteine + Glycine => ADP + Reduced glutathione + H+ + phosphate  (cytosol)
   Genes: g.23290.CDS.823 or g.23290.CDS.433

4. Glutathione Peroxidase (GTHP)
   2 Reduced glutathione + Hydrogen peroxide => Oxidized glutathione + 2 H2O  (cytosol)
   Genes: g.23290.CDS.1687 or g.23290.CDS.1687

5. glutathione disulfide reductase (GTHRD)
   2 Reduced glutathione + NADP+ <=> Oxidized glutathione + H+ + NADPH  (cytosol)
   Genes: g.23290.CDS.146

6. 5-Oxoproline Amidohydrolase (ATP-Hydrolysing) (Ir) (OPAHir)
   5-oxoprolinate + ATP + 2 H2O => ADP + L-glutamate(1-) + H+ + phosphate  (cytosol)
   Genes: g.23290.CDS.2910 or g.23290.CDS.3912 or g.23290.CDS.5725 or g.23290.CDS.4102

7. (5-Glutamyl)-peptide:amino-acid 5-glutamyltransferase (5GLUP5T1)
   L-3-Cyanoalanine + L-glutamate(1-) + H+ <=> gamma-Glutamyl-beta-cyanoalanine + H2O  (cytosol)
   Genes: g.23290.CDS.4415 or g.23290.CDS.3752 or g.23290.CDS.454 or g.23290.CDS.387

8. (5-Glutamyl)-peptide:amino-acid 5-glutamyltransferase (5GLUP5T2)
   L-3-Cyanoalanine + L-glutamate(1-) + 2 H+ => gamma-Glutamyl-3-aminopropiononitrile + CO2 + H2O  (cytosol)
   Genes: g.23290.CDS.3752 or g.23290.CDS.4415 or g.23290.CDS.454 or g.23290.CDS.387

9. Gamma-glutamyltransferase (GGTA)
   L-cysteinylglycine + L-glutamate(1-) => Reduced glutathione + H2O  (cytosol)
   Genes: g.23290.CDS.4415 or g.23290.CDS.3752 or g.23290.CDS.387 or g.23290.CDS.454

Genes: g.23290.CDS.4415, g.23290.CDS.3752, g.23290.CDS.454, g.23290.CDS.387, g.23290.CDS.1739, g.23290.CDS.2265, g.23290.CDS.5843, g.23290.CDS.1369, g.23290.CDS.4550, g.23290.CDS.4509, g.23290.CDS.2449, g.23290.CDS.4138, g.23290.CDS.4748, g.23290.CDS.706, g.23290.CDS.1687, g.23290.CDS.146, g.23290.CDS.823, g.23290.CDS.433, g.23290.CDS.2910, g.23290.CDS.3912, g.23290.CDS.5725, g.23290.CDS.4102